Lactobacillus sakei strain RI-394 (Tjmoutinho/Lactobacillus): Terpenoid backbone biosynthesis
Organism: Latilactobacillus sakei
10 reactions and 10 genes.
The model file names no subsystems; reactions are grouped by the subsystem or pathway that their identifiers have in BiGG, VMH, KEGG or MetaCyc, so a group may be only a fragment of its pathway.

1. ATP:4-(Cytidine 5'-diphospho)-2-C-methyl-D-erythritol 2-phosphotransferase, EC 2.7.1.148
   ATP + 4--cytidine5-diphospho-2-C-methyl-D-erythritol <-> ADP + H+ + 2-phospho-4--cytidine5-diphospho-2-C-methyl-D-erythritol  (cytosol)
   Genes: 1599__SBML_DOT%SBML_DOT__peg_._1736

2. ATP:(R)-mevalonate 5-phosphotransferase, EC 2.7.1.36
   ATP + Mevalonic acid <-> ADP + H+ + 5-phosphomevalonate  (cytosol)
   Genes: 1599__SBML_DOT%SBML_DOT__peg_._1886 or (1599__SBML_DOT%SBML_DOT__peg_._281 or 1599__SBML_DOT%SBML_DOT__peg_._963)

3. ATP:(R)-5-phosphomevalonate phosphotransferase, EC 2.7.4.2
   ATP + H+ + 5-phosphomevalonate <-> ADP + 5-diphosphomevalonate  (cytosol)
   Genes: 1599__SBML_DOT%SBML_DOT__peg_._1888

4. ATP:(R)-5-diphosphomevalonate carboxy-lyase (adding ATP; isopentenyl-diphosphate-forming), EC 4.1.1.33
   ATP + 5-diphosphomevalonate -> ADP + Phosphate + CO2 + Isopentenyldiphosphate  (cytosol)
   Genes: 1599__SBML_DOT%SBML_DOT__peg_._1887

5. Isopentenyl-diphosphate delta3-delta2-isomerase, EC 5.3.3.2
   Isopentenyldiphosphate <-> DMAPP  (cytosol)
   Genes: 1599__SBML_DOT%SBML_DOT__peg_._1889

6. Dimethylallyl-diphosphate:isopentenyl-diphosphate, EC 2.5.1.1
   Isopentenyldiphosphate + DMAPP -> PPi + H+ + Geranyldiphosphate  (cytosol)
   Genes: 1599__SBML_DOT%SBML_DOT__peg_._1558

7. Geranyl-diphosphate:isopentenyl-diphosphate geranyltrans-transferase, EC 2.5.1.10
   Isopentenyldiphosphate + Geranyldiphosphate -> PPi + H+ + Farnesyldiphosphate  (cytosol)
   Genes: 1599__SBML_DOT%SBML_DOT__peg_._1558 or 1599__SBML_DOT%SBML_DOT__peg_._1558

8. Undecaprenyl diphosphate synthase, EC 2.5.1.31
   8 Isopentenyldiphosphate + Farnesyldiphosphate <-> 8 PPi + 8 H+ + Bactoprenyl diphosphate  (cytosol)
   Genes: 1599__SBML_DOT%SBML_DOT__peg_._514

9. (2E,6E)-farnesyl-diphosphate:isopentenyl-diphosphate farnesyltranstransferase (adding 3 isopentenyl units), EC 2.5.1.83
   3 Isopentenyldiphosphate + Farnesyldiphosphate -> 3 PPi + 3 H+ + all-trans-Hexaprenyl diphosphate  (cytosol)

10. (R)-Mevalonate:NAD+ oxidoreductase (CoA-acetylating), EC 1.1.1.88
   2 NAD + CoA + Mevalonic acid <-> 2 NADH + 2 H+ + HMG-CoA  (cytosol)
   Genes: 1599__SBML_DOT%SBML_DOT__peg_._818

Genes: 1599__SBML_DOT%SBML_DOT__peg_._1889, 1599__SBML_DOT%SBML_DOT__peg_._1736, 1599__SBML_DOT%SBML_DOT__peg_._1887, 1599__SBML_DOT%SBML_DOT__peg_._1886, 1599__SBML_DOT%SBML_DOT__peg_._281, 1599__SBML_DOT%SBML_DOT__peg_._963, 1599__SBML_DOT%SBML_DOT__peg_._818, 1599__SBML_DOT%SBML_DOT__peg_._1558, 1599__SBML_DOT%SBML_DOT__peg_._1888, 1599__SBML_DOT%SBML_DOT__peg_._514